Lactobacillus crispatus strain ATCC 33820 (Tjmoutinho/Lactobacillus): Transport
Organism: Lactobacillus crispatus
97 reactions and 65 genes.
The model file names no subsystems; reactions are grouped by the subsystem or pathway that their identifiers have in BiGG, VMH, KEGG or MetaCyc, so a group may be only a fragment of its pathway.

- 2 H+ [cytosol] + H2 [cytosol] + Ubiquinone-8 [cytosol] → 2 H+ [extracellular] + Ubiquinol-8 [cytosol]. hydrogenase (ubiquinone-8: 2 protons) (EC 1.18.99.1), encoded by 47770__SBML_DOT@SBML_DOT__peg_._1312.
- H2O [cytosol] + ATP [cytosol] + L-methionine R-oxide [extracellular] → ADP [cytosol] + Phosphate [cytosol] + H+ [cytosol] + L-methionine R-oxide [cytosol]. L-methionine R-oxide transport via ABC system, encoded by (47770__SBML_DOT@SBML_DOT__peg_._1078 or 47770__SBML_DOT@SBML_DOT__peg_._1118 or 47770__SBML_DOT@SBML_DOT__peg_._842) and 47770__SBML_DOT@SBML_DOT__peg_._840.
- H2O [cytosol] + ATP [cytosol] + Pb [cytosol] → ADP [cytosol] + Phosphate [cytosol] + H+ [cytosol] + Pb [extracellular]. Lead (Pb+2) ABC transporter, encoded by 47770__SBML_DOT@SBML_DOT__peg_._1268 or 47770__SBML_DOT@SBML_DOT__peg_._706.
- Glycine [extracellular] + H+ [extracellular] ⇌ Glycine [cytosol] + H+ [cytosol]. glycine transport in/out via proton symport (EC 2.A.3.1.-), encoded by 47770__SBML_DOT@SBML_DOT__peg_._1329 or 47770__SBML_DOT@SBML_DOT__peg_._784.
- H2O [cytosol] + ATP [cytosol] + L-alanylglycine [extracellular] → ADP [cytosol] + Phosphate [cytosol] + H+ [cytosol] + L-alanylglycine [cytosol]. oligopeptide-transporting ATPase (EC 3.6.3.23, 3.A.1.5.-), encoded by (47770__SBML_DOT@SBML_DOT__peg_._588 or 47770__SBML_DOT@SBML_DOT__peg_._667) or (47770__SBML_DOT@SBML_DOT__peg_._586 or 47770__SBML_DOT@SBML_DOT__peg_._665) or (47770__SBML_DOT@SBML_DOT__peg_._587 or 47770__SBML_DOT@SBML_DOT__peg_._668) or (47770__SBML_DOT@SBML_DOT__peg_._1122 or 47770__SBML_DOT@SBML_DOT__peg_._1604 or 47770__SBML_DOT@SBML_DOT__peg_._181 or 47770__SBML_DOT@SBML_DOT__peg_._40 or 47770__SBML_DOT@SBML_DOT__peg_._533 or 47770__SBML_DOT@SBML_DOT__peg_._559 or 47770__SBML_DOT@SBML_DOT__peg_._582 or 47770__SBML_DOT@SBML_DOT__peg_._583 or 47770__SBML_DOT@SBML_DOT__peg_._664).
- H2O [cytosol] + ATP [cytosol] + ala-L-Thr-L [extracellular] → ADP [cytosol] + Phosphate [cytosol] + H+ [cytosol] + ala-L-Thr-L [cytosol]. Dipeptide transport via ABC system (ala-thr) (EC 3.A.1.5.-), encoded by (47770__SBML_DOT@SBML_DOT__peg_._588 or 47770__SBML_DOT@SBML_DOT__peg_._667) or (47770__SBML_DOT@SBML_DOT__peg_._586 or 47770__SBML_DOT@SBML_DOT__peg_._665) or (47770__SBML_DOT@SBML_DOT__peg_._587 or 47770__SBML_DOT@SBML_DOT__peg_._668) or (47770__SBML_DOT@SBML_DOT__peg_._1122 or 47770__SBML_DOT@SBML_DOT__peg_._1604 or 47770__SBML_DOT@SBML_DOT__peg_._181 or 47770__SBML_DOT@SBML_DOT__peg_._40 or 47770__SBML_DOT@SBML_DOT__peg_._533 or 47770__SBML_DOT@SBML_DOT__peg_._559 or 47770__SBML_DOT@SBML_DOT__peg_._582 or 47770__SBML_DOT@SBML_DOT__peg_._583 or 47770__SBML_DOT@SBML_DOT__peg_._664).
- H2O [cytosol] + ATP [cytosol] + ala-L-glu-L [extracellular] → ADP [cytosol] + Phosphate [cytosol] + H+ [cytosol] + ala-L-glu-L [cytosol]. Dipeptide transport via ABC system (ala-glu) (EC 3.A.1.5.-), encoded by (47770__SBML_DOT@SBML_DOT__peg_._588 or 47770__SBML_DOT@SBML_DOT__peg_._667) or (47770__SBML_DOT@SBML_DOT__peg_._586 or 47770__SBML_DOT@SBML_DOT__peg_._665) or (47770__SBML_DOT@SBML_DOT__peg_._587 or 47770__SBML_DOT@SBML_DOT__peg_._668) or (47770__SBML_DOT@SBML_DOT__peg_._1122 or 47770__SBML_DOT@SBML_DOT__peg_._1604 or 47770__SBML_DOT@SBML_DOT__peg_._181 or 47770__SBML_DOT@SBML_DOT__peg_._40 or 47770__SBML_DOT@SBML_DOT__peg_._533 or 47770__SBML_DOT@SBML_DOT__peg_._559 or 47770__SBML_DOT@SBML_DOT__peg_._582 or 47770__SBML_DOT@SBML_DOT__peg_._583 or 47770__SBML_DOT@SBML_DOT__peg_._664).
- Phosphoenolpyruvate [cytosol] + Salicin [extracellular] ⇌ Pyruvate [cytosol] + Salicin-6P [cytosol]. salicin transport via PEP:Pyr PTS, encoded by 47770__SBML_DOT@SBML_DOT__peg_._1863 and 47770__SBML_DOT@SBML_DOT__peg_._1863 and 47770__SBML_DOT@SBML_DOT__peg_._1863 and 47770__SBML_DOT@SBML_DOT__peg_._233.
- Phosphoenolpyruvate [cytosol] + GLUM [extracellular] ⇌ Pyruvate [cytosol] + D-Glucosamine phosphate [cytosol]. D-glucosamine transport via PEP:Pyr PTS, encoded by 47770__SBML_DOT@SBML_DOT__peg_._233.
- Phosphoenolpyruvate [cytosol] + D-Fructose [extracellular] ⇌ Pyruvate [cytosol] + D-fructose-1-phosphate [cytosol]. D-fructose transport via PEP:Pyr PTS, encoded by 47770__SBML_DOT@SBML_DOT__peg_._1493 and 47770__SBML_DOT@SBML_DOT__peg_._1493 and 47770__SBML_DOT@SBML_DOT__peg_._1493 and 47770__SBML_DOT@SBML_DOT__peg_._233.
- Phosphoenolpyruvate [cytosol] + D-Mannitol [extracellular] ⇌ Pyruvate [cytosol] + D-mannitol-1-phosphate [cytosol]. mannitol transport via PEP:Pyr PTS, encoded by 47770__SBML_DOT@SBML_DOT__peg_._233.
- Phosphoenolpyruvate [cytosol] + Maltose [extracellular] ⇌ Pyruvate [cytosol] + maltose-6-phosphate [cytosol]. maltose transport via PEP:Pyr PTS, encoded by 47770__SBML_DOT@SBML_DOT__peg_._233.
- Phosphoenolpyruvate [cytosol] + Sucrose [extracellular] ⇌ Pyruvate [cytosol] + 6-Phosphosucrose [cytosol]. sucrose transport via PEP:Pyr PTS, encoded by 47770__SBML_DOT@SBML_DOT__peg_._233 and 47770__SBML_DOT@SBML_DOT__peg_._749 and 47770__SBML_DOT@SBML_DOT__peg_._749.
- Phosphoenolpyruvate [cytosol] + Dulcose [extracellular] ⇌ Pyruvate [cytosol] + Galactitol 1-phosphate [cytosol]. Galactitol transport via PEP:Pyr PTS, encoded by 47770__SBML_DOT@SBML_DOT__peg_._233.
- Phosphoenolpyruvate [cytosol] + N-Acetyl-D-glucosamine [extracellular] ⇌ Pyruvate [cytosol] + N-Acetyl-D-glucosamine 6-phosphate [cytosol]. N-Acetyl-D-glucosamine transport via PEP:Pyr PTS, encoded by 47770__SBML_DOT@SBML_DOT__peg_._233.
- Phosphoenolpyruvate [cytosol] + Ursin [extracellular] ⇌ Pyruvate [cytosol] + Arbutin-6P [cytosol]. arbutin transport via PEP:Pyr PTS, encoded by 47770__SBML_DOT@SBML_DOT__peg_._1863 and 47770__SBML_DOT@SBML_DOT__peg_._1863 and 47770__SBML_DOT@SBML_DOT__peg_._1863 and 47770__SBML_DOT@SBML_DOT__peg_._233.
- Phosphoenolpyruvate [cytosol] + LACT [extracellular] ⇌ Pyruvate [cytosol] + Lactose-6-phosphate [cytosol]. Lactose transport via PEP:Pyr PTS, encoded by 47770__SBML_DOT@SBML_DOT__peg_._1216 or 47770__SBML_DOT@SBML_DOT__peg_._1214 or 47770__SBML_DOT@SBML_DOT__peg_._1216.
- Phosphoenolpyruvate [cytosol] + Sorbitol [extracellular] ⇌ Pyruvate [cytosol] + Sorbitol 6-phosphate [cytosol]. D-sorbitol transport via PEP:Pyr PTS, encoded by 47770__SBML_DOT@SBML_DOT__peg_._233.
- Phosphoenolpyruvate [cytosol] + D-Mannose [extracellular] ⇌ Pyruvate [cytosol] + D-mannose-6-phosphate [cytosol]. D-mannose transport via PEP:Pyr PTS, encoded by 47770__SBML_DOT@SBML_DOT__peg_._1334 or (47770__SBML_DOT@SBML_DOT__peg_._1335 and 47770__SBML_DOT@SBML_DOT__peg_._1336 and 47770__SBML_DOT@SBML_DOT__peg_._1336 and 47770__SBML_DOT@SBML_DOT__peg_._233).
- D-Glucose [extracellular] + Phosphoenolpyruvate [cytosol] ⇌ Pyruvate [cytosol] + D-glucose-6-phosphate [cytosol]. D-glucose transport via PEP:Pyr PTS, encoded by 47770__SBML_DOT@SBML_DOT__peg_._233.
- Phosphoenolpyruvate [cytosol] + TRHL [extracellular] ⇌ Pyruvate [cytosol] + Trehalose 6-phosphate [cytosol]. trehalose transport via PEP:Pyr PTS, encoded by 47770__SBML_DOT@SBML_DOT__peg_._1452 and 47770__SBML_DOT@SBML_DOT__peg_._1452 and 47770__SBML_DOT@SBML_DOT__peg_._233.
- Phosphoenolpyruvate [cytosol] + CELB [extracellular] ⇌ Pyruvate [cytosol] + cellobiose 6-phoshate [cytosol]. cellobiose transport via PEP:Pyr PTS, encoded by (47770__SBML_DOT@SBML_DOT__peg_._1218 or 47770__SBML_DOT@SBML_DOT__peg_._406 or 47770__SBML_DOT@SBML_DOT__peg_._523 or 47770__SBML_DOT@SBML_DOT__peg_._528 or 47770__SBML_DOT@SBML_DOT__peg_._58 or 47770__SBML_DOT@SBML_DOT__peg_._59) or 47770__SBML_DOT@SBML_DOT__peg_._520.
- H2O [cytosol] + ATP [cytosol] + Cd2+ [cytosol] → ADP [cytosol] + Phosphate [cytosol] + H+ [cytosol] + Cd2+ [extracellular]. Cadmium-translocating P-type ATPase (EC 3.6.3.3, 3.6.3.46, 3.A.3.-.-), encoded by 47770__SBML_DOT@SBML_DOT__peg_._1268 or 47770__SBML_DOT@SBML_DOT__peg_._706.
- H2O [cytosol] + ATP [cytosol] + Glycerol-3-phosphate [extracellular] → ADP [cytosol] + Phosphate [cytosol] + H+ [cytosol] + Glycerol-3-phosphate [cytosol]. ATP phosphohydrolase (glycerol-3-phosphate-importing) (EC 3.6.3.20, 7.6.2.j), encoded by 47770__SBML_DOT@SBML_DOT__peg_._199 or 47770__SBML_DOT@SBML_DOT__peg_._201.
- H2O [cytosol] → H2O [extracellular]. H2Ot5, no gene assigned.
- H2O [cytosol] + ATP [cytosol] + Cys-Gly [extracellular] → ADP [cytosol] + Phosphate [cytosol] + H+ [cytosol] + Cys-Gly [cytosol]. oligopeptide-transporting ATPase (EC 3.6.3.23, 3.A.1.5.-), encoded by (47770__SBML_DOT@SBML_DOT__peg_._588 or 47770__SBML_DOT@SBML_DOT__peg_._667) or (47770__SBML_DOT@SBML_DOT__peg_._586 or 47770__SBML_DOT@SBML_DOT__peg_._665) or (47770__SBML_DOT@SBML_DOT__peg_._587 or 47770__SBML_DOT@SBML_DOT__peg_._668) or (47770__SBML_DOT@SBML_DOT__peg_._1122 or 47770__SBML_DOT@SBML_DOT__peg_._1604 or 47770__SBML_DOT@SBML_DOT__peg_._181 or 47770__SBML_DOT@SBML_DOT__peg_._40 or 47770__SBML_DOT@SBML_DOT__peg_._533 or 47770__SBML_DOT@SBML_DOT__peg_._559 or 47770__SBML_DOT@SBML_DOT__peg_._582 or 47770__SBML_DOT@SBML_DOT__peg_._583 or 47770__SBML_DOT@SBML_DOT__peg_._664).
- L-Arginine [extracellular] + Ornithine [cytosol] ⇌ L-Arginine [cytosol] + Ornithine [extracellular]. arginine/ornithine antiporter, encoded by 47770__SBML_DOT@SBML_DOT__peg_._2025.
- H2O [cytosol] + ATP [cytosol] + Gly-Met [extracellular] → ADP [cytosol] + Phosphate [cytosol] + H+ [cytosol] + Gly-Met [cytosol]. oligopeptide-transporting ATPase (EC 3.6.3.23, 3.A.1.5.-), encoded by (47770__SBML_DOT@SBML_DOT__peg_._588 or 47770__SBML_DOT@SBML_DOT__peg_._667) or (47770__SBML_DOT@SBML_DOT__peg_._586 or 47770__SBML_DOT@SBML_DOT__peg_._665) or (47770__SBML_DOT@SBML_DOT__peg_._587 or 47770__SBML_DOT@SBML_DOT__peg_._668) or (47770__SBML_DOT@SBML_DOT__peg_._1122 or 47770__SBML_DOT@SBML_DOT__peg_._1604 or 47770__SBML_DOT@SBML_DOT__peg_._181 or 47770__SBML_DOT@SBML_DOT__peg_._40 or 47770__SBML_DOT@SBML_DOT__peg_._533 or 47770__SBML_DOT@SBML_DOT__peg_._559 or 47770__SBML_DOT@SBML_DOT__peg_._582 or 47770__SBML_DOT@SBML_DOT__peg_._583 or 47770__SBML_DOT@SBML_DOT__peg_._664).
- H2O [cytosol] + ATP [cytosol] + Phosphate [extracellular] ⇌ ADP [cytosol] + 2 Phosphate [cytosol] + H+ [cytosol]. phosphate-transporting ATPase (EC 3.6.3.27, 3.A.1.7.-, 7.3.2.1), encoded by (47770__SBML_DOT@SBML_DOT__peg_._307 or 47770__SBML_DOT@SBML_DOT__peg_._308) and 47770__SBML_DOT@SBML_DOT__peg_._309 and 47770__SBML_DOT@SBML_DOT__peg_._310 and 47770__SBML_DOT@SBML_DOT__peg_._311.
- H2O [cytosol] + ATP [cytosol] + L-Methionine [extracellular] → ADP [cytosol] + Phosphate [cytosol] + L-Methionine [cytosol] + H+ [cytosol]. nonpolar-amino-acid-transporting ATPase (EC 3.6.3.22), encoded by (47770__SBML_DOT@SBML_DOT__peg_._1078 or 47770__SBML_DOT@SBML_DOT__peg_._1118 or 47770__SBML_DOT@SBML_DOT__peg_._842) and 47770__SBML_DOT@SBML_DOT__peg_._840.
- 0.5 O2 [cytosol] + 2.5 H+ [cytosol] + Ubiquinol-8 [cytosol] → H2O [cytosol] + 2.5 H+ [extracellular] + Ubiquinone-8 [cytosol]. cytochrome oxidase bo3 (ubiquinol-8: 2.5 protons), encoded by 47770__SBML_DOT@SBML_DOT__peg_._1311 and 47770__SBML_DOT@SBML_DOT__peg_._1312.
- H2O [cytosol] + ATP [cytosol] + Zn2+ [extracellular] → ADP [cytosol] + Phosphate [cytosol] + Zn2+ [cytosol] + H+ [cytosol]. zinc transport via ABC system (EC 3.A.1.15.-, 7.2.2.s), encoded by 47770__SBML_DOT@SBML_DOT__peg_._1496.
- H2O [cytosol] + ATP [cytosol] + ala-L-asp-L [extracellular] → ADP [cytosol] + Phosphate [cytosol] + H+ [cytosol] + ala-L-asp-L [cytosol]. oligopeptide-transporting ATPase (EC 3.6.3.23, 3.A.1.5.-), encoded by (47770__SBML_DOT@SBML_DOT__peg_._588 or 47770__SBML_DOT@SBML_DOT__peg_._667) or (47770__SBML_DOT@SBML_DOT__peg_._586 or 47770__SBML_DOT@SBML_DOT__peg_._665) or (47770__SBML_DOT@SBML_DOT__peg_._587 or 47770__SBML_DOT@SBML_DOT__peg_._668) or (47770__SBML_DOT@SBML_DOT__peg_._1122 or 47770__SBML_DOT@SBML_DOT__peg_._1604 or 47770__SBML_DOT@SBML_DOT__peg_._181 or 47770__SBML_DOT@SBML_DOT__peg_._40 or 47770__SBML_DOT@SBML_DOT__peg_._533 or 47770__SBML_DOT@SBML_DOT__peg_._559 or 47770__SBML_DOT@SBML_DOT__peg_._582 or 47770__SBML_DOT@SBML_DOT__peg_._583 or 47770__SBML_DOT@SBML_DOT__peg_._664).
- H2O [cytosol] + ATP [cytosol] + Gly-Phe [extracellular] → ADP [cytosol] + Phosphate [cytosol] + H+ [cytosol] + Gly-Phe [cytosol]. Gly-Phe ABC transporters (EC 3.A.1.5.-), encoded by (47770__SBML_DOT@SBML_DOT__peg_._588 or 47770__SBML_DOT@SBML_DOT__peg_._667) or (47770__SBML_DOT@SBML_DOT__peg_._586 or 47770__SBML_DOT@SBML_DOT__peg_._665) or (47770__SBML_DOT@SBML_DOT__peg_._587 or 47770__SBML_DOT@SBML_DOT__peg_._668) or (47770__SBML_DOT@SBML_DOT__peg_._1122 or 47770__SBML_DOT@SBML_DOT__peg_._1604 or 47770__SBML_DOT@SBML_DOT__peg_._181 or 47770__SBML_DOT@SBML_DOT__peg_._40 or 47770__SBML_DOT@SBML_DOT__peg_._533 or 47770__SBML_DOT@SBML_DOT__peg_._559 or 47770__SBML_DOT@SBML_DOT__peg_._582 or 47770__SBML_DOT@SBML_DOT__peg_._583 or 47770__SBML_DOT@SBML_DOT__peg_._664).
- H+ [extracellular] + D-Serine [extracellular] ⇌ H+ [cytosol] + D-Serine [cytosol]. D-serine transport via proton symport (EC 2.A.3.1.-), encoded by 47770__SBML_DOT@SBML_DOT__peg_._1329 or 47770__SBML_DOT@SBML_DOT__peg_._784.
- L-Glutamate [extracellular] + GABA [cytosol] ⇌ L-Glutamate [cytosol] + GABA [extracellular]. 4-aminobutyrate/glutamate antiport, encoded by 47770__SBML_DOT@SBML_DOT__peg_._1186.
- L-Serine [extracellular] + H+ [extracellular] ⇌ L-Serine [cytosol] + H+ [cytosol]. SERt2 (EC 2.A.42.-.-), encoded by 47770__SBML_DOT@SBML_DOT__peg_._1329 or 47770__SBML_DOT@SBML_DOT__peg_._784.
- H2O [cytosol] + ATP [cytosol] + D-Methionine [extracellular] → ADP [cytosol] + Phosphate [cytosol] + H+ [cytosol] + D-Methionine [cytosol]. D-methionine transport via ABC system (EC 7.4.2.j), encoded by (47770__SBML_DOT@SBML_DOT__peg_._1078 or 47770__SBML_DOT@SBML_DOT__peg_._1118 or 47770__SBML_DOT@SBML_DOT__peg_._842) and 47770__SBML_DOT@SBML_DOT__peg_._840.
- H2O [cytosol] + ATP [cytosol] + Gly-Cys [extracellular] → ADP [cytosol] + Phosphate [cytosol] + H+ [cytosol] + Gly-Cys [cytosol]. Gly-Cys ABC transporters (EC 3.A.1.5.-), encoded by (47770__SBML_DOT@SBML_DOT__peg_._588 or 47770__SBML_DOT@SBML_DOT__peg_._667) or (47770__SBML_DOT@SBML_DOT__peg_._586 or 47770__SBML_DOT@SBML_DOT__peg_._665) or (47770__SBML_DOT@SBML_DOT__peg_._587 or 47770__SBML_DOT@SBML_DOT__peg_._668) or (47770__SBML_DOT@SBML_DOT__peg_._1122 or 47770__SBML_DOT@SBML_DOT__peg_._1604 or 47770__SBML_DOT@SBML_DOT__peg_._181 or 47770__SBML_DOT@SBML_DOT__peg_._40 or 47770__SBML_DOT@SBML_DOT__peg_._533 or 47770__SBML_DOT@SBML_DOT__peg_._559 or 47770__SBML_DOT@SBML_DOT__peg_._582 or 47770__SBML_DOT@SBML_DOT__peg_._583 or 47770__SBML_DOT@SBML_DOT__peg_._664).
- H+ [extracellular] + XAN [extracellular] ⇌ H+ [cytosol] + XAN [cytosol]. Xanthine ion-coupled transport (EC 2.A.40.-.-), encoded by 47770__SBML_DOT@SBML_DOT__peg_._619.
- H2O [cytosol] + ATP [cytosol] + Gly-Gln [extracellular] → ADP [cytosol] + Phosphate [cytosol] + H+ [cytosol] + Gly-Gln [cytosol]. oligopeptide-transporting ATPase (EC 3.6.3.23, 3.A.1.5.-), encoded by (47770__SBML_DOT@SBML_DOT__peg_._588 or 47770__SBML_DOT@SBML_DOT__peg_._667) or (47770__SBML_DOT@SBML_DOT__peg_._586 or 47770__SBML_DOT@SBML_DOT__peg_._665) or (47770__SBML_DOT@SBML_DOT__peg_._587 or 47770__SBML_DOT@SBML_DOT__peg_._668) or (47770__SBML_DOT@SBML_DOT__peg_._1122 or 47770__SBML_DOT@SBML_DOT__peg_._1604 or 47770__SBML_DOT@SBML_DOT__peg_._181 or 47770__SBML_DOT@SBML_DOT__peg_._40 or 47770__SBML_DOT@SBML_DOT__peg_._533 or 47770__SBML_DOT@SBML_DOT__peg_._559 or 47770__SBML_DOT@SBML_DOT__peg_._582 or 47770__SBML_DOT@SBML_DOT__peg_._583 or 47770__SBML_DOT@SBML_DOT__peg_._664).
- H+ [extracellular] + Riboflavin [extracellular] ⇌ H+ [cytosol] + Riboflavin [cytosol]. riboflavin transport in via proton symport, encoded by 47770__SBML_DOT@SBML_DOT__peg_._113.
- H2O [cytosol] + ATP [cytosol] + Amylotriose [extracellular] → ADP [cytosol] + Phosphate [cytosol] + H+ [cytosol] + Amylotriose [cytosol]. ATP phosphohydrolase (disaccharide-importing) (EC 3.6.3.18), encoded by 47770__SBML_DOT@SBML_DOT__peg_._1618.
- H+ [extracellular] + D-Alanine [extracellular] ⇌ H+ [cytosol] + D-Alanine [cytosol]. D-alanine transport via proton symport (EC 2.A.3.1.-), encoded by (47770__SBML_DOT@SBML_DOT__peg_._1329 or 47770__SBML_DOT@SBML_DOT__peg_._784) or (47770__SBML_DOT@SBML_DOT__peg_._1329 or 47770__SBML_DOT@SBML_DOT__peg_._784).
- L-Malate [extracellular] + Na+ [extracellular] ⇌ L-Malate [cytosol] + Na+ [cytosol]. Na+/malate symporter, encoded by 47770__SBML_DOT@SBML_DOT__peg_._834.
- H+ [extracellular] + L-Malate [extracellular] ⇌ H+ [cytosol] + L-Malate [cytosol]. Maltose permease MAL31 (EC 2.A.56.-.-), encoded by 47770__SBML_DOT@SBML_DOT__peg_._834.
- H2O [cytosol] + ATP [cytosol] + Maltose [extracellular] → ADP [cytosol] + Phosphate [cytosol] + H+ [cytosol] + Maltose [cytosol]. Maltose-ABC transport (EC 3.6.3.18, 3.6.3.19, 3.A.1.1.-), encoded by 47770__SBML_DOT@SBML_DOT__peg_._1618.
- H2O [cytosol] + ATP [cytosol] + Gly-Tyr [extracellular] → ADP [cytosol] + Phosphate [cytosol] + H+ [cytosol] + Gly-Tyr [cytosol]. Gly-Try ABC transporters (EC 3.A.1.5.-), encoded by (47770__SBML_DOT@SBML_DOT__peg_._588 or 47770__SBML_DOT@SBML_DOT__peg_._667) or (47770__SBML_DOT@SBML_DOT__peg_._586 or 47770__SBML_DOT@SBML_DOT__peg_._665) or (47770__SBML_DOT@SBML_DOT__peg_._587 or 47770__SBML_DOT@SBML_DOT__peg_._668) or (47770__SBML_DOT@SBML_DOT__peg_._1122 or 47770__SBML_DOT@SBML_DOT__peg_._1604 or 47770__SBML_DOT@SBML_DOT__peg_._181 or 47770__SBML_DOT@SBML_DOT__peg_._40 or 47770__SBML_DOT@SBML_DOT__peg_._533 or 47770__SBML_DOT@SBML_DOT__peg_._559 or 47770__SBML_DOT@SBML_DOT__peg_._582 or 47770__SBML_DOT@SBML_DOT__peg_._583 or 47770__SBML_DOT@SBML_DOT__peg_._664).
- H2O [cytosol] + ATP [cytosol] + fe3 [extracellular] → ADP [cytosol] + Phosphate [cytosol] + H+ [cytosol] + fe3 [cytosol]. ATP phosphohydrolase (ferric-ion-transporting) (EC 3.6.3.30, 7.2.2.e), no gene assigned.
- H+ [cytosol] + Na+ [extracellular] ⇌ H+ [extracellular] + Na+ [cytosol]. Proton sodium antiport, encoded by 47770__SBML_DOT@SBML_DOT__peg_._906 or 47770__SBML_DOT@SBML_DOT__peg_._906.
- Co2+ [cytosol] ⇌ Co2+ [extracellular]. cobalt transport in/out via permease (no H+), encoded by 47770__SBML_DOT@SBML_DOT__peg_._204.
- H2O [cytosol] + ATP [cytosol] + L-Methionine S-oxide [extracellular] → ADP [cytosol] + Phosphate [cytosol] + H+ [cytosol] + L-Methionine S-oxide [cytosol]. L-methionine S-oxide transport via ABC system, encoded by (47770__SBML_DOT@SBML_DOT__peg_._1078 or 47770__SBML_DOT@SBML_DOT__peg_._1118 or 47770__SBML_DOT@SBML_DOT__peg_._842) and 47770__SBML_DOT@SBML_DOT__peg_._840.
- 2-Oxoglutarate [extracellular] + H+ [extracellular] ⇌ 2-Oxoglutarate [cytosol] + H+ [cytosol]. Transport of a-ketoglutarate, extracellular (EC 2.A.1.6.-), encoded by 47770__SBML_DOT@SBML_DOT__peg_._834.
- H2O [cytosol] + ATP [cytosol] + Hg2+ [cytosol] → ADP [cytosol] + Phosphate [cytosol] + H+ [cytosol] + Hg2+ [extracellular]. Mercury (Hg+2) ABC transporter, encoded by 47770__SBML_DOT@SBML_DOT__peg_._1268 or 47770__SBML_DOT@SBML_DOT__peg_._706.
- H2O [cytosol] + ATP [cytosol] + Ala-Leu [extracellular] → ADP [cytosol] + Phosphate [cytosol] + H+ [cytosol] + Ala-Leu [cytosol]. oligopeptide-transporting ATPase (EC 3.6.3.23, 3.A.1.5.-), encoded by (47770__SBML_DOT@SBML_DOT__peg_._588 or 47770__SBML_DOT@SBML_DOT__peg_._667) or (47770__SBML_DOT@SBML_DOT__peg_._586 or 47770__SBML_DOT@SBML_DOT__peg_._665) or (47770__SBML_DOT@SBML_DOT__peg_._587 or 47770__SBML_DOT@SBML_DOT__peg_._668) or (47770__SBML_DOT@SBML_DOT__peg_._1122 or 47770__SBML_DOT@SBML_DOT__peg_._1604 or 47770__SBML_DOT@SBML_DOT__peg_._181 or 47770__SBML_DOT@SBML_DOT__peg_._40 or 47770__SBML_DOT@SBML_DOT__peg_._533 or 47770__SBML_DOT@SBML_DOT__peg_._559 or 47770__SBML_DOT@SBML_DOT__peg_._582 or 47770__SBML_DOT@SBML_DOT__peg_._583 or 47770__SBML_DOT@SBML_DOT__peg_._664).
- H2O [cytosol] + ATP [cytosol] + gly-asp-L [extracellular] → ADP [cytosol] + Phosphate [cytosol] + H+ [cytosol] + gly-asp-L [cytosol]. oligopeptide-transporting ATPase (EC 3.6.3.23), encoded by (47770__SBML_DOT@SBML_DOT__peg_._588 or 47770__SBML_DOT@SBML_DOT__peg_._667) or (47770__SBML_DOT@SBML_DOT__peg_._586 or 47770__SBML_DOT@SBML_DOT__peg_._665) or (47770__SBML_DOT@SBML_DOT__peg_._587 or 47770__SBML_DOT@SBML_DOT__peg_._668) or (47770__SBML_DOT@SBML_DOT__peg_._1122 or 47770__SBML_DOT@SBML_DOT__peg_._1604 or 47770__SBML_DOT@SBML_DOT__peg_._181 or 47770__SBML_DOT@SBML_DOT__peg_._40 or 47770__SBML_DOT@SBML_DOT__peg_._533 or 47770__SBML_DOT@SBML_DOT__peg_._559 or 47770__SBML_DOT@SBML_DOT__peg_._582 or 47770__SBML_DOT@SBML_DOT__peg_._583 or 47770__SBML_DOT@SBML_DOT__peg_._664).
- 0.5 O2 [cytosol] + 2 H+ [cytosol] + Menaquinol 8 [cytosol] → H2O [cytosol] + 2 H+ [extracellular] + Menaquinone 8 [cytosol]. cytochrome oxidase bd (menaquinol-8: 2 protons), encoded by 47770__SBML_DOT@SBML_DOT__peg_._1312 or 47770__SBML_DOT@SBML_DOT__peg_._1311.
- H+ [extracellular] + HYXN [extracellular] ⇌ H+ [cytosol] + HYXN [cytosol]. Hypoxanthine ion-coupled transport, encoded by 47770__SBML_DOT@SBML_DOT__peg_._1282 or 47770__SBML_DOT@SBML_DOT__peg_._1288.
- H2O [cytosol] + ATP [cytosol] + gly-pro-L [extracellular] → ADP [cytosol] + Phosphate [cytosol] + H+ [cytosol] + gly-pro-L [cytosol]. Dipeptide transport via ABC system (gly-pro-L) (EC 3.A.1.5.-), encoded by (47770__SBML_DOT@SBML_DOT__peg_._588 or 47770__SBML_DOT@SBML_DOT__peg_._667) or (47770__SBML_DOT@SBML_DOT__peg_._586 or 47770__SBML_DOT@SBML_DOT__peg_._665) or (47770__SBML_DOT@SBML_DOT__peg_._587 or 47770__SBML_DOT@SBML_DOT__peg_._668) or (47770__SBML_DOT@SBML_DOT__peg_._1122 or 47770__SBML_DOT@SBML_DOT__peg_._1604 or 47770__SBML_DOT@SBML_DOT__peg_._181 or 47770__SBML_DOT@SBML_DOT__peg_._40 or 47770__SBML_DOT@SBML_DOT__peg_._533 or 47770__SBML_DOT@SBML_DOT__peg_._559 or 47770__SBML_DOT@SBML_DOT__peg_._582 or 47770__SBML_DOT@SBML_DOT__peg_._583 or 47770__SBML_DOT@SBML_DOT__peg_._664).
- H2O [cytosol] + ATP [cytosol] + Maltohexaose [extracellular] → ADP [cytosol] + Phosphate [cytosol] + H+ [cytosol] + Maltohexaose [cytosol]. maltohexaose transport via ABC system, encoded by 47770__SBML_DOT@SBML_DOT__peg_._1618.
- H2O [cytosol] + ATP [cytosol] + Gly-Leu [extracellular] → ADP [cytosol] + Phosphate [cytosol] + H+ [cytosol] + Gly-Leu [cytosol]. Gly-Leu ABC transporters (EC 3.A.1.5.-), encoded by (47770__SBML_DOT@SBML_DOT__peg_._588 or 47770__SBML_DOT@SBML_DOT__peg_._667) or (47770__SBML_DOT@SBML_DOT__peg_._586 or 47770__SBML_DOT@SBML_DOT__peg_._665) or (47770__SBML_DOT@SBML_DOT__peg_._587 or 47770__SBML_DOT@SBML_DOT__peg_._668) or (47770__SBML_DOT@SBML_DOT__peg_._1122 or 47770__SBML_DOT@SBML_DOT__peg_._1604 or 47770__SBML_DOT@SBML_DOT__peg_._181 or 47770__SBML_DOT@SBML_DOT__peg_._40 or 47770__SBML_DOT@SBML_DOT__peg_._533 or 47770__SBML_DOT@SBML_DOT__peg_._559 or 47770__SBML_DOT@SBML_DOT__peg_._582 or 47770__SBML_DOT@SBML_DOT__peg_._583 or 47770__SBML_DOT@SBML_DOT__peg_._664).
- O2 [extracellular] ⇌ O2 [cytosol]. O2 transport via diffusion, no gene assigned.
- H2O [cytosol] + ATP [cytosol] + gly-glu-L [extracellular] → ADP [cytosol] + Phosphate [cytosol] + H+ [cytosol] + gly-glu-L [cytosol]. Dipeptide transport via ABC system (gly-glu), encoded by (47770__SBML_DOT@SBML_DOT__peg_._588 or 47770__SBML_DOT@SBML_DOT__peg_._667) or (47770__SBML_DOT@SBML_DOT__peg_._586 or 47770__SBML_DOT@SBML_DOT__peg_._665) or (47770__SBML_DOT@SBML_DOT__peg_._587 or 47770__SBML_DOT@SBML_DOT__peg_._668) or (47770__SBML_DOT@SBML_DOT__peg_._1122 or 47770__SBML_DOT@SBML_DOT__peg_._1604 or 47770__SBML_DOT@SBML_DOT__peg_._181 or 47770__SBML_DOT@SBML_DOT__peg_._40 or 47770__SBML_DOT@SBML_DOT__peg_._533 or 47770__SBML_DOT@SBML_DOT__peg_._559 or 47770__SBML_DOT@SBML_DOT__peg_._582 or 47770__SBML_DOT@SBML_DOT__peg_._583 or 47770__SBML_DOT@SBML_DOT__peg_._664).
- H2O [cytosol] + ATP [cytosol] + Ala-Gln [extracellular] → ADP [cytosol] + Phosphate [cytosol] + H+ [cytosol] + Ala-Gln [cytosol]. oligopeptide-transporting ATPase (EC 3.6.3.23, 3.A.1.5.-), encoded by (47770__SBML_DOT@SBML_DOT__peg_._588 or 47770__SBML_DOT@SBML_DOT__peg_._667) or (47770__SBML_DOT@SBML_DOT__peg_._586 or 47770__SBML_DOT@SBML_DOT__peg_._665) or (47770__SBML_DOT@SBML_DOT__peg_._587 or 47770__SBML_DOT@SBML_DOT__peg_._668) or (47770__SBML_DOT@SBML_DOT__peg_._1122 or 47770__SBML_DOT@SBML_DOT__peg_._1604 or 47770__SBML_DOT@SBML_DOT__peg_._181 or 47770__SBML_DOT@SBML_DOT__peg_._40 or 47770__SBML_DOT@SBML_DOT__peg_._533 or 47770__SBML_DOT@SBML_DOT__peg_._559 or 47770__SBML_DOT@SBML_DOT__peg_._582 or 47770__SBML_DOT@SBML_DOT__peg_._583 or 47770__SBML_DOT@SBML_DOT__peg_._664).
- H+ [extracellular] + Uracil [extracellular] ⇌ H+ [cytosol] + Uracil [cytosol]. Uracil permease (EC 2.A.40.-.-), encoded by 47770__SBML_DOT@SBML_DOT__peg_._2154.
- H2O [cytosol] + ATP [cytosol] + L-Glutamine [extracellular] → ADP [cytosol] + Phosphate [cytosol] + L-Glutamine [cytosol] + H+ [cytosol]. ATP phosphohydrolase (polar-amino-acid-importing) (EC 3.6.3.21, 7.4.2.1), encoded by 47770__SBML_DOT@SBML_DOT__peg_._892.
- H2O [cytosol] + ATP [cytosol] + met-L-ala-L [extracellular] → ADP [cytosol] + Phosphate [cytosol] + H+ [cytosol] + met-L-ala-L [cytosol]. Dipeptide transport via ABC system (met-ala) (EC 3.A.1.5.-), encoded by (47770__SBML_DOT@SBML_DOT__peg_._588 or 47770__SBML_DOT@SBML_DOT__peg_._667) or (47770__SBML_DOT@SBML_DOT__peg_._586 or 47770__SBML_DOT@SBML_DOT__peg_._665) or (47770__SBML_DOT@SBML_DOT__peg_._587 or 47770__SBML_DOT@SBML_DOT__peg_._668) or (47770__SBML_DOT@SBML_DOT__peg_._1122 or 47770__SBML_DOT@SBML_DOT__peg_._1604 or 47770__SBML_DOT@SBML_DOT__peg_._181 or 47770__SBML_DOT@SBML_DOT__peg_._40 or 47770__SBML_DOT@SBML_DOT__peg_._533 or 47770__SBML_DOT@SBML_DOT__peg_._559 or 47770__SBML_DOT@SBML_DOT__peg_._582 or 47770__SBML_DOT@SBML_DOT__peg_._583 or 47770__SBML_DOT@SBML_DOT__peg_._664).
- H2O [cytosol] + ATP [cytosol] + gly-asn-L [extracellular] → ADP [cytosol] + Phosphate [cytosol] + H+ [cytosol] + gly-asn-L [cytosol]. Dipeptide transport via ABC system (gly-asn) (EC 3.A.1.5.-), encoded by (47770__SBML_DOT@SBML_DOT__peg_._588 or 47770__SBML_DOT@SBML_DOT__peg_._667) or (47770__SBML_DOT@SBML_DOT__peg_._586 or 47770__SBML_DOT@SBML_DOT__peg_._665) or (47770__SBML_DOT@SBML_DOT__peg_._587 or 47770__SBML_DOT@SBML_DOT__peg_._668) or (47770__SBML_DOT@SBML_DOT__peg_._1122 or 47770__SBML_DOT@SBML_DOT__peg_._1604 or 47770__SBML_DOT@SBML_DOT__peg_._181 or 47770__SBML_DOT@SBML_DOT__peg_._40 or 47770__SBML_DOT@SBML_DOT__peg_._533 or 47770__SBML_DOT@SBML_DOT__peg_._559 or 47770__SBML_DOT@SBML_DOT__peg_._582 or 47770__SBML_DOT@SBML_DOT__peg_._583 or 47770__SBML_DOT@SBML_DOT__peg_._664).
- K+ [extracellular] ⇌ K+ [cytosol]. Potassium uptake (EC 1.A.1.-.-), encoded by 47770__SBML_DOT@SBML_DOT__peg_._1589.
- H2O [cytosol] + ATP [cytosol] + Ala-His [extracellular] → ADP [cytosol] + Phosphate [cytosol] + H+ [cytosol] + Ala-His [cytosol]. oligopeptide-transporting ATPase (EC 3.6.3.23, 3.A.1.5.-), encoded by (47770__SBML_DOT@SBML_DOT__peg_._588 or 47770__SBML_DOT@SBML_DOT__peg_._667) or (47770__SBML_DOT@SBML_DOT__peg_._586 or 47770__SBML_DOT@SBML_DOT__peg_._665) or (47770__SBML_DOT@SBML_DOT__peg_._587 or 47770__SBML_DOT@SBML_DOT__peg_._668) or (47770__SBML_DOT@SBML_DOT__peg_._1122 or 47770__SBML_DOT@SBML_DOT__peg_._1604 or 47770__SBML_DOT@SBML_DOT__peg_._181 or 47770__SBML_DOT@SBML_DOT__peg_._40 or 47770__SBML_DOT@SBML_DOT__peg_._533 or 47770__SBML_DOT@SBML_DOT__peg_._559 or 47770__SBML_DOT@SBML_DOT__peg_._582 or 47770__SBML_DOT@SBML_DOT__peg_._583 or 47770__SBML_DOT@SBML_DOT__peg_._664).
- H2O [cytosol] + ATP [cytosol] + Thiamin [extracellular] → ADP [cytosol] + Phosphate [cytosol] + H+ [cytosol] + Thiamin [cytosol]. thiamine transport via ABC system (EC 7.6.2.p), encoded by 47770__SBML_DOT@SBML_DOT__peg_._477 and 47770__SBML_DOT@SBML_DOT__peg_._478.
- CO2 [extracellular] ⇌ CO2 [cytosol]. CO2 transporter via diffusion, no gene assigned.
- Mn2+ [extracellular] + H+ [extracellular] → Mn2+ [cytosol] + H+ [cytosol]. manganese transport in via proton symport (EC 2.A.55.-.-), no gene assigned.
- H+ [extracellular] + L-Valine [extracellular] → H+ [cytosol] + L-Valine [cytosol]. L-valine transport in via proton symport, no gene assigned.
- H2O [cytosol] + ATP [cytosol] + Cobinamide [extracellular] → ADP [cytosol] + Phosphate [cytosol] + H+ [cytosol] + Cobinamide [cytosol]. Cobinamide transport via ABC system (EC 7.6.2.g), no gene assigned.
- L-Tryptophan [extracellular] + H+ [extracellular] → L-Tryptophan [cytosol] + H+ [cytosol]. L-tryptophan transport in via proton symport (EC 2.A.3.1.-), no gene assigned.
- Menaquinone 7 [extracellular] → Menaquinone 7 [cytosol]. Menaquinone transport, no gene assigned.
- H+ [extracellular] + Putrescine [extracellular] → H+ [cytosol] + Putrescine [cytosol]. Transport of putrescine, extracellular, no gene assigned.
- H+ [extracellular] + Folate [extracellular] → H+ [cytosol] + Folate [cytosol]. folate transport via proton simport, no gene assigned.
- CoA [extracellular] → CoA [cytosol]. CoA transporter, no gene assigned.
- Ca2+ [extracellular] + H+ [cytosol] → Ca2+ [cytosol] + H+ [extracellular]. calcium transport in/out via proton antiporter (EC 2.A.19.-.-), no gene assigned.
- H+ [extracellular] + Guanosine [extracellular] → H+ [cytosol] + Guanosine [cytosol]. Guanosine ion-coupled transport, no gene assigned.
- Cl- [extracellular] → Cl- [cytosol]. chlorideion transport out via diffusion, no gene assigned.
- NADP [extracellular] → NADP [cytosol]. NADP transporter, no gene assigned.
- L-Lysine [extracellular] + H+ [extracellular] → L-Lysine [cytosol] + H+ [cytosol]. L-lysine reversible transport via proton symport, no gene assigned.
- NAD [cytosol] + 2.8 H+ [extracellular] + 2-Demethylmenaquinol 8 [cytosol] → NADH [cytosol] + 3.8 H+ [cytosol] + 2-Demethylmenaquinone 8 [cytosol]. NADH dehydrogenase (demethylmenaquinone-8 & 2.8 protons) (EC 1.6.5.3), no gene assigned.
- H2O [cytosol] + ATP [cytosol] + Heme [extracellular] → ADP [cytosol] + Phosphate [cytosol] + Heme [cytosol] + H+ [cytosol]. Heme transport via ABC system, no gene assigned.
- Sulfate [extracellular] + H+ [extracellular] → Sulfate [cytosol] + H+ [cytosol]. sulfate transport in via proton symport (EC 2.A.53.-.-), no gene assigned.
- H2O [cytosol] + ATP [cytosol] + meso-2,6-Diaminopimelate [extracellular] → ADP [cytosol] + Phosphate [cytosol] + H+ [cytosol] + meso-2,6-Diaminopimelate [cytosol]. M-diaminopimelic acid ABC transport (EC 7.4.2.-), no gene assigned.
- L-Arginine [extracellular] + H+ [extracellular] → L-Arginine [cytosol] + H+ [cytosol]. ARGt2, no gene assigned.
- H+ [extracellular] + L-Isoleucine [extracellular] → H+ [cytosol] + L-Isoleucine [cytosol]. Branched chain amino acid:H+ symporter (Isoleucine), no gene assigned.
- H+ [extracellular] + ocdca [extracellular] → H+ [cytosol] + ocdca [cytosol]. Octadecanoate transport via proton symport, no gene assigned.
- H2O [cytosol] + ATP [cytosol] + Spermidine [extracellular] → ADP [cytosol] + Phosphate [cytosol] + H+ [cytosol] + Spermidine [cytosol]. spermidine transport via ABC system (EC 3.6.3.31), no gene assigned.
- H2O [cytosol] + ATP [cytosol] + Cu2+ [extracellular] → ADP [cytosol] + Phosphate [cytosol] + Cu2+ [cytosol] + H+ [cytosol]. Copper transport via ABC system, encoded by 47770__SBML_DOT@SBML_DOT__peg_._1268 or 47770__SBML_DOT@SBML_DOT__peg_._706.
- H2O [cytosol] + ATP [cytosol] + Cu2+ [cytosol] → ADP [cytosol] + Phosphate [cytosol] + Cu2+ [extracellular] + H+ [cytosol]. Copper-transporting ATPase (EC 3.6.3.-, 3.6.3.4, 3.A.3.-.-), encoded by 47770__SBML_DOT@SBML_DOT__peg_._1268 or 47770__SBML_DOT@SBML_DOT__peg_._706.
- H2O [cytosol] + ATP [cytosol] + Mg [extracellular] → ADP [cytosol] + Phosphate [cytosol] + H+ [cytosol] + Mg [cytosol]. Mg2+-importing ATPase (EC 3.6.3.2, 7.2.2.m), no gene assigned.
- Mg [cytosol] ⇌ Mg [extracellular]. magnesium transport in/out via permease (no H+) (EC 1.A.35.-.-), encoded by 47770__SBML_DOT@SBML_DOT__peg_._204.